One subsystem of Pseudomonas_E_qingdaonensis_S29_bc29_testmultiplegenomes (TheMEMOLab/SalmonMicrobialGenomeAtlas_SMGA), a genome-scale metabolic model of an organism or community that the file does not name: 10 reactions and 8 genes.
The model file names no subsystems; reactions are grouped by the subsystem or pathway that their identifiers have in BiGG, VMH, KEGG or MetaCyc, so a group may be only a fragment of its pathway.

1. CTP 2 C Methyl D erythritol 4 phosphate cytidylyltransferase, EC 2.7.7.60
   CTP + 2-C-methyl-D-erythritol 4-phosphate -> Diphosphate + 4-(cytidine 5'-diphospho)-2-C-methyl-D-erythritol  (cytosol)
   Genes: Pseudomonas_E_qingdaonensis_S29_bc29__testmultiplegenomes.RAST.CDS.3276 or Pseudomonas_E_qingdaonensis_S29_bc29__testmultiplegenomes.RAST.CDS.3275

2. ATP 4 Cytidine 5 diphospho 2 C methyl D erythritol 2 phosphotransferase, EC 2.7.1.148
   ATP + 4-(cytidine 5'-diphospho)-2-C-methyl-D-erythritol -> H+ + ADP + 2-phospho-4-(cytidine 5'-diphospho)-2-C-methyl-D-erythritol  (cytosol)
   Genes: Pseudomonas_E_qingdaonensis_S29_bc29__testmultiplegenomes.RAST.CDS.3830 or Pseudomonas_E_qingdaonensis_S29_bc29__testmultiplegenomes.RAST.CDS.3829

3. 2 Phospho 4 cytidine 5 diphospho 2 C methyl D erythritol CMP lyase cyclizing, EC 4.6.1.12
   2-phospho-4-(cytidine 5'-diphospho)-2-C-methyl-D-erythritol -> CMP + 2-C-methyl-D-erythritol 2,4-cyclodiphosphate  (cytosol)
   Genes: unknown gene

4. 1 Deoxy D xylulose 5 phosphate isomeroreductase, EC 1.1.1.267
   NADP+ + 2-C-methyl-D-erythritol 4-phosphate <-> H+ + NADPH + 1-deoxy-D-xylulose 5-phosphate  (cytosol)
   Genes: Pseudomonas_E_qingdaonensis_S29_bc29__testmultiplegenomes.RAST.CDS.3298 or Pseudomonas_E_qingdaonensis_S29_bc29__testmultiplegenomes.RAST.CDS.3297

5. isopentenyl diphosphate NADP plus oxidoreductase, EC 1.17.1.2
   H+ + NADPH + 1-hydroxy-2-methyl-2-(E)-butenyl 4-diphosphate -> H2O + NADP+ + Isopentenyl diphosphate  (cytosol)
   Genes: Pseudomonas_E_qingdaonensis_S29_bc29__testmultiplegenomes.RAST.CDS.5860

6. GPPSYN RXN, EC 2.5.1.1
   Dimethylallyl diphosphate + Isopentenyl diphosphate -> H+ + Diphosphate + Geranyl diphosphate  (cytosol)
   Genes: unknown gene

7. Geranyl diphosphate isopentenyl diphosphate geranyltrans transferase, EC 2.5.1.10
   Isopentenyl diphosphate + Geranyl diphosphate -> H+ + Diphosphate + Farnesyl diphosphate  (cytosol)
   Genes: Pseudomonas_E_qingdaonensis_S29_bc29__testmultiplegenomes.RAST.CDS.5597

8. 2E 6E farnesyl diphosphate isopentenyl diphosphate farnesyltranstransferase adding 4 isopentenyl units, EC 2.5.1.30
   4 Isopentenyl diphosphate + Farnesyl diphosphate -> 4 H+ + 4 Diphosphate + All-trans-Heptaprenyl diphosphate  (cytosol)
   Genes: unknown gene

9. 2E 6E farnesyl diphosphate isopentenyl diphosphate cistransferase adding 8 isopentenyl units, EC 2.5.1.31
   7 Isopentenyl diphosphate + Trans,trans,cis-Geranylgeranyl diphosphate -> 7 H+ + 7 Diphosphate + Undecaprenyl diphosphate  (cytosol)
   Genes: unknown gene

10. R08210, EC 1.17.1.2
   H+ + NADH + 1-hydroxy-2-methyl-2-(E)-butenyl 4-diphosphate -> H2O + NAD+ + Dimethylallyl diphosphate  (cytosol)
   Genes: Pseudomonas_E_qingdaonensis_S29_bc29__testmultiplegenomes.RAST.CDS.5860

Genes: Pseudomonas_E_qingdaonensis_S29_bc29__testmultiplegenomes.RAST.CDS.5597, Pseudomonas_E_qingdaonensis_S29_bc29__testmultiplegenomes.RAST.CDS.3276, Pseudomonas_E_qingdaonensis_S29_bc29__testmultiplegenomes.RAST.CDS.3275, Pseudomonas_E_qingdaonensis_S29_bc29__testmultiplegenomes.RAST.CDS.3830, Pseudomonas_E_qingdaonensis_S29_bc29__testmultiplegenomes.RAST.CDS.3829, Pseudomonas_E_qingdaonensis_S29_bc29__testmultiplegenomes.RAST.CDS.3298, Pseudomonas_E_qingdaonensis_S29_bc29__testmultiplegenomes.RAST.CDS.3297, Pseudomonas_E_qingdaonensis_S29_bc29__testmultiplegenomes.RAST.CDS.5860

Subsystem: Terpenoid backbone biosynthesis